Alternate Carbon, Levulinate Metabolism in an organism or community that the file does not name
Subsystem of GCF_916862475 (apachecolab/GEM-Generation-Pipeline), a genome-scale metabolic model of an organism or community that the file does not name. It holds 7 reactions and 2 genes.
The model file names no subsystems; reactions are grouped by the subsystem or pathway that their identifiers have in BiGG, VMH, KEGG or MetaCyc, so a group may be only a fragment of its pathway.

1. Levulinate CoA ligase
   4 Oxopentanoate + ATP + CoA → 4 Oxopentanoyl CoA + AMP + Diphosphate  (cytosol)
   Genes: WP_056903939.1

2. 4 Oxopentanoyl CoA 4 dehydrogenase (NAD)
   4 Oxopentanoyl CoA + H+ + NADH → 4 Hydroxypentanoyl CoA + NAD+  (cytosol)
   Genes: WP_228942597.1

3. 4 Hydroxypentanoyl CoA kinase
   4 Hydroxypentanoyl CoA + ATP → 4 Phosphooxypentanoyl CoA + ADP + H+  (cytosol)

4. 4 (Phosphooxy pentanoyl CoA mutase
   4 Phosphooxypentanoyl CoA → 3 Pentenoyl CoA + Phosphate  (cytosol)

5. 4 (Phosphooxy pentanoyl CoA mutase
   3 Pentenoyl CoA ⇌ 2 Pentenoyl CoA  (cytosol)

6. 4 (Phosphooxy pentanoyl CoA mutase
   2 Pentenoyl CoA + H2O → 3-Hydroxypentoyl-CoA  (cytosol)

7. 4 Oxopentanoyl CoA 4 dehydrogenase (NADP)
   4 Oxopentanoyl CoA + H+ + NADPH → 4 Hydroxypentanoyl CoA + NADP+  (cytosol)
   Genes: WP_228942597.1